Riboflavin metabolism in Lactococcus lactis subsp. lactis (strain KF147)
Subsystem of Path2Models BMID000000141662, a genome-scale metabolic model of Lactococcus lactis subsp. lactis (strain KF147). It holds 9 reactions and 5 genes.
The model assigns no subsystems; reactions are grouped by the KEGG pathway of their KEGG reaction, so a group may be only a fragment of its pathway. Arrows are two-way because the pipeline did not curate directions.

1. ATP:FMN adenylyltransferase (MNXR55426_i), EC 2.7.7.2
   H(+) + ATP + flavin mononucleotide <-> diphosphate(3-) + FAD  (intracellular)
   Genes: LLKF_1153
   KEGG R00161

2. GTP 7,8-8,9-dihydrolase (diphosphate-forming) (MNXR2835_i), EC 3.5.4.25
   3 H2O + GTP <-> 2 H(+) + diphosphate(3-) + formate + 2,5-diamino-4-hydroxy-6-(5-phosphonatoribosylamino)pyrimidine(3-)  (intracellular)
   Genes: LLKF_1017
   KEGG R00425

3. 2,5-Diamino-6-hydroxy-4-(5-phosphoribosylamino)-pyrimidine 2-aminohydrolase (MNXR1583_i), EC 3.5.4.26
   H(+) + H2O + 2,5-diamino-4-hydroxy-6-(5-phosphonatoribosylamino)pyrimidine(3-) <-> NH4(+) + 5-amino-6-(5-phospho-D-ribosylamino)uracil  (intracellular)
   Genes: LLKF_1015
   KEGG R03459

4. 5-amino-6-(5-phosphoribitylamino)uracil:NADP+ 1'-oxidoreductase (MNXR745_i), EC 1.1.1.193
   H(+) + 5-amino-6-(5-phospho-D-ribosylamino)uracil + NADPH <-> 5-amino-6-(5-phospho-D-ribitylamino)uracil + NADP(+)  (intracellular)
   Genes: LLKF_1015
   KEGG R03458

5. D-ribulose 5-phosphate formate-lyase (L-3,4-dihydroxybutan-2-one 4-phosphate-forming) (MNXR55201_i), EC 4.1.99.12
   H(+) + 1-deoxy-L-glycero-tetrulose 4-phosphate + formate <-> D-ribulose 5-phosphate(2-)  (intracellular)
   Genes: LLKF_1017
   KEGG R07281

6. ATP:riboflavin 5'-phosphotransferase (MNXR55877_i), EC 2.7.1.26
   H(+) + flavin mononucleotide + ADP <-> riboflavin + ATP  (intracellular)
   Genes: LLKF_1153
   KEGG R00549

7. 6,7-Dimethyl-8-(1-D-ribityl)lumazine:6,7-dimethyl-8-(1-D-ribityl)lumazine 2,3-butanediyltransferase (MNXR4584_i), EC 2.5.1.9
   H(+) + riboflavin + 5-amino-6-(D-ribitylamino)uracil <-> H(+) + 2 6,7-dimethyl-8-(1-D-ribityl)lumazine  (intracellular)
   Genes: LLKF_1016
   KEGG R00066

8. 5-amino-6-(D-ribitylamino)uracil butanedionetransferase (MNXR55878_i), EC 2.5.1.78, 2.5.1.9
   H(+) + 6,7-dimethyl-8-(1-D-ribityl)lumazine + 2 H2O + phosphate <-> H(+) + 1-deoxy-L-glycero-tetrulose 4-phosphate + 5-amino-6-(D-ribitylamino)uracil  (intracellular)
   Genes: LLKF_1018
   KEGG R04457

9. CTP:riboflavin 5'-phosphotransferase (MNXR57281_i), EC 2.7.1.161
   H(+) + CDP + flavin mononucleotide <-> riboflavin + CTP(3-)  (intracellular)
   Genes: LLKF_1153
   KEGG R08574

Genes: LLKF_1017, LLKF_1153, LLKF_1015, LLKF_1018, LLKF_1016